Path2Models BMID000000142336: Sulfur metabolism
Organism: Anaerobaculum mobile (strain ATCC BAA-54 / DSM 13181 / NGA)
2 reactions and 2 genes.
The model assigns no subsystems; reactions are grouped by the KEGG pathway of their KEGG reaction, so a group may be only a fragment of its pathway. Arrows are two-way because the pipeline did not curate directions.

1. O3-acetyl-L-serine:hydrogen-sulfide 2-amino-2-carboxyethyltransferase, EC 2.5.1.47, 2.5.1.49, 2.5.1.65, 4.2.99.8
   acetate + L-cysteine zwitterion <=> O-acetyl-L-serine zwitterion + hydrogen sulfide  (intracellular)
   Genes: Anamo_1851

2. acetyl-CoA:L-serine O-acetyltransferase, EC 2.3.1.30
   CoA + O-acetyl-L-serine zwitterion <=> acetyl-CoA(4-) + L-serine  (intracellular)
   Genes: Anamo_1852